Cardiolipin Biosynthesis CL(15:0/21:0/22:0/i-24:0) (SMP0662738)

Organism: Rattus norvegicus
Category: Metabolite Pathway / Metabolic
Propagated by homology from SMP0222224

Description:
Cardiolipin (CL) is an important component of the inner mitochondrial membrane where it constitutes about 20% of the total lipid composition. It is essential for the optimal function of numerous enzymes that are involved in mitochondrial energy metabolism (Wikipedia). Cardiolipin biosynthesis occurs mainly in the mitochondria, but there also exists an alternative synthesis route for CDP-diacylglycerol that takes place in the endoplasmic reticulum. This second route may supplement this pathway. All membrane-localized enzymes are coloured dark green in the image. First, dihydroxyacetone phosphate (or glycerone phosphate) from glycolysis is used by the cytosolic enzyme glycerol-3-phosphate dehydrogenase [NAD(+)] to synthesize sn-glycerol 3-phosphate. Second, the mitochondrial outer membrane enzyme glycerol-3-phosphate acyltransferase esterifies an acyl-group to the sn-1 position of sn-glycerol 3-phosphate to form 1-acyl-sn-glycerol 3-phosphate (lysophosphatidic acid or LPA). Third, the enzyme 1-acyl-sn-glycerol-3-phosphate acyltransferase converts LPA into phosphatidic acid (PA or 1,2-diacyl-sn-glycerol 3-phosphate) by esterifying an acyl-group to the sn-2 position of the glycerol backbone. PA is then transferred to the inner mitochondrial membrane to continue cardiolipin synthesis. Fourth, magnesium-dependent phosphatidate cytidylyltransferase catalyzes the conversion of PA into CDP-diacylglycerol. Fifth, CDP-diacylglycerol--glycerol-3-phosphate 3-phosphatidyltransferase synthesizes phosphatidylglycerophosphate (PGP). Sixth, phosphatidylglycerophosphatase and protein-tyrosine phosphatase dephosphorylates PGP to form phosphatidylglycerol (PG). Last, cardiolipin synthase catalyzes the synthesis of cardiolipin by transferring a phosphatidyl group from a second CDP-diacylglycerol to PG. It requires a divalent metal cation cofactor.

References:
PMID 15057822, PMID 22673903, PMID 15489334, PMID 15632090